Riboflavin metabolism in an organism or community that the file does not name
Subsystem of new_model_v3 (LewisLabUCSD/celegans_reconciliation), a genome-scale metabolic model of an organism or community that the file does not name. It holds 10 reactions and 25 genes.

- ATP + Riboflavin -> H+ + ADP + FMN in the mitochondrion. riboflavin kinase, encoded by R10H10.6.
- H+ + ATP + FMN -> Diphosphate + FAD in the mitochondrion. ATP:FMN adenylyltransferase, encoded by R53.1.
- H2O + FAD -> 2 H+ + FMN + AMP in the extracellular space. FAD diphosphatase, encoded by C27A7.1 or C27A7.3.
- H2O + FMN -> Phosphate + Riboflavin in the extracellular space. riboflavin-5-phosphate phosphohydrolase (acid optimum), encoded by ZK563.6.
- H2O + FAD -> 2 H+ + AMP + FMN in the cytosol. FAD diphosphatase, encoded by C27A7.1 or C27A7.3.
- H2O + FMN -> Phosphate + Riboflavin in the cytosol. riboflavin-5-phosphate phosphohydrolase (acid optimum), encoded by ((F26C11.1 or ZK792.1 or EGAP2.30 or EGAP2.31) or (EGAP2.34 or B0361.7 or R13H4.3) or Y94H6A.7 or F02E9.7) or (C27A2.12 or F14E5.4 or F14E5.3 or Y73B6BL.25 or EGAP2.3 or EGAP2.32 or T16D1.2 or F52E1.8 or T21B6.2 or Y71H2AM.16).
- ATP + Riboflavin -> ADP + H+ + FMN in the cytosol. riboflavin kinase, encoded by R10H10.6.
- ATP + H+ + FMN -> Diphosphate + FAD in the cytosol. ATP:FMN adenylyltransferase, encoded by R53.1.
- FAD -> in the cytosol. Flavin adenine dinucleotide demand (cytosol), encoded by NA.
- FAD -> in the mitochondrion. Flavin adenine dinucleotide demand (mitochondrial), encoded by NA.